# Carbon fixation pathways in prokaryotes - Rhodococcus sp. M8-50
KEGG pathway rhos00720
Organism: Rhodococcus sp. M8-50 (Prokaryotes > Bacteria > Actinomycetota > Rhodococcus)
The steps and any description are KEGG's general ones. This genome's genes are matched to them by orthology.
Only part of this genome's gene assignments is listed here.
Class: Metabolism > Energy metabolism

Reactions:
  (S)-Methylmalonyl-CoA => (R)-Methylmalonyl-CoA. (R)-Methylmalonyl-CoA <=> (S)-Methylmalonyl-CoA (R02765, EC 5.1.99.1). Catalysed by methylmalonyl-CoA/ethylmalonyl-CoA epimerase: mce (QWW67_00040).
  (R)-Methylmalonyl-CoA <=> Succinyl-CoA (R00833, EC 5.4.99.2). Catalysed by methylmalonyl-CoA mutase: mutA (QWW67_03160), scpA (QWW67_03165).
  Succinate <=> Fumarate. Quinone + Succinate <=> Hydroquinone + Fumarate (R02164, EC 1.3.5.1). Catalysed by succinate dehydrogenase iron-sulfur subunit: QWW67_04775, QWW67_07420; succinate dehydrogenase cytochrome b subunit: sdhC (QWW67_07405).
  Acetoacetyl-CoA => Acetyl-CoA. 2 Acetyl-CoA <=> CoA + Acetoacetyl-CoA (R00238, EC 2.3.1.9). Catalysed by acetyl-CoA C-acetyltransferase: QWW67_19585, QWW67_19855, QWW67_21840, QWW67_23005.
  Acetyl-CoA => Pyruvate. 2 Reduced ferredoxin + Acetyl-CoA + CO2 + 2 H+ <=> 2 Oxidized ferredoxin + Pyruvate + CoA (R01196, EC 1.2.7.1). Catalysed by pyruvate-ferredoxin/flavodoxin oxidoreductase: nifJ (QWW67_14060).
  Acetyl-CoA => Pyruvate. Pyruvate + CoA + Oxidized flavodoxin <=> Acetyl-CoA + CO2 + Reduced flavodoxin (R10866, EC 1.2.8.1). Catalysed by pyruvate-ferredoxin/flavodoxin oxidoreductase: nifJ.
  Phosphoenolpyruvate => Oxaloacetate. Orthophosphate + Oxaloacetate <=> H2O + Phosphoenolpyruvate + CO2 (R00345, EC 4.1.1.31). Catalysed by phosphoenolpyruvate carboxylase: ppc (QWW67_02920).
  Pyruvate => Oxaloacetate. ATP + Pyruvate + HCO3- <=> ADP + Orthophosphate + Oxaloacetate (R00344, EC 6.4.1.1). Catalysed by pyruvate carboxylase: QWW67_00900.
  Succinate => Succinyl-CoA. ATP + Succinate + CoA <=> ADP + Orthophosphate + Succinyl-CoA (R00405, EC 6.2.1.5). Catalysed by succinyl-CoA synthetase alpha subunit: sucD (QWW67_24350); succinyl-CoA synthetase beta subunit: sucC (QWW67_24345).
  Isocitrate => cis-Aconitate. Isocitrate <=> cis-Aconitate + H2O (R01900, EC 4.2.1.3). Catalysed by aconitate hydratase A / 2-methylisocitrate dehydratase: acnA (QWW67_03080).
  cis-Aconitate => Citrate. Citrate <=> cis-Aconitate + H2O (R01325, EC 4.2.1.3). Catalysed by aconitate hydratase A / 2-methylisocitrate dehydratase: acnA.
  5,10-Methylenetetrahydrofolate => 5-Methyltetrahydrofolate. 5-Methyltetrahydrofolate + NAD+ <=> 5,10-Methylenetetrahydrofolate + NADH + H+ (R07168, EC 1.5.1.54). Catalysed by methylenetetrahydrofolate reductase (NADH): metF (QWW67_05145).
  Acetyl-CoA <=> Acetyl phosphate. Acetyl-CoA + Orthophosphate <=> CoA + Acetyl phosphate (R00230, EC 2.3.1.8). Catalysed by phosphate acetyltransferase: pta (QWW67_09950).
  Acetate => Acetyl-CoA. ATP + Acetate + CoA <=> AMP + Diphosphate + Acetyl-CoA (R00235, EC 6.2.1.1). Catalysed by acetyl-CoA synthetase: QWW67_01305.

Modules complete in this genome:
  Phosphate acetyltransferase-acetate kinase pathway, acetyl-CoA => acetate (M00579)
